One subsystem of Enterococcus_faecalis_ATCC_19433_SEED_model (Waschina/gapseqEval), a genome-scale metabolic model of Enterococcus faecalis ATCC 19433 = NBRC 100480: 4 reactions and 2 genes.
The model file names no subsystems; reactions are grouped by the subsystem or pathway that their identifiers have in BiGG, VMH, KEGG or MetaCyc, so a group may be only a fragment of its pathway.

reaction | equation | compartment | EC | gene rule | PMID
Palmitoyl-CoA:retinol O-acyltransferase | Palmitoyl-CoA + Retinol <-> CoA + Retinol palmitate | cytosol_0 | 2.3.1.76 | fig|1169286.3.peg.816 | -
Acyl-CoA:retinol O-acyltransferase | Retinol + Acyl-CoA <-> CoA + H+ + Retinyl ester | cytosol_0 | 2.3.1.76 | fig|1169286.3.peg.816 | -
Retinol:NAD+ oxidoreductase | NAD + Retinol <-> NADH + H+ + Retinal | cytosol_0 | 1.1.1.1, 1.1.1.105 | fig|1169286.3.peg.767 | -
Palmitoyl-CoA:retinol O-acyltransferase | Palmitoyl-CoA + 11-cis-Retinol <-> CoA + 11-cis-Retinyl palmitate | cytosol_0 | 2.3.1.76 | fig|1169286.3.peg.816 | -

Subsystem: Retinol metabolism